A KEGG organism pathway
Organism: Halomonas sp. FeN2 (Prokaryotes > Bacteria > other Gammaproteobacteria > Halomonas)
The steps and any description are KEGG's general ones. This genome's genes are matched to them by orthology.
Only part of this genome's gene assignments is listed here.

[Reaction sequence 1 (genes listed for only part of it)]
Step 1: L-Methionine => S-Adenosyl-L-methionine. Orthophosphate + Diphosphate + S-Adenosyl-L-methionine <=> ATP + L-Methionine + H2O (R00177, EC 2.5.1.6). Catalysed by S-adenosylmethionine synthetase: metK (KF947_11865).
Step 2: S-Adenosyl-L-methionine => S-Adenosylmethioninamine. S-Adenosyl-L-methionine + H+ <=> S-Adenosylmethioninamine + CO2 (R00178, EC 4.1.1.50). Catalysed by S-adenosylmethionine decarboxylase: speD (KF947_05465).
Step 3: S-Adenosylmethioninamine => 5'-Methylthioadenosine. S-Adenosylmethioninamine + Putrescine <=> 5'-Methylthioadenosine + Spermidine (R01920, EC 2.5.1.16). Catalysed by spermidine synthase: speE (KF947_09970).
Step 4: 5'-Methylthioadenosine => 5-Methylthio-D-ribose. 5'-Methylthioadenosine + H2O <=> Adenine + 5-Methylthio-D-ribose (R01401, EC 3.2.2.9). Catalysed by adenosylhomocysteine nucleosidase: mtnN (KF947_01050).
Step 5: 5-Methylthio-D-ribose => S-Methyl-5-thio-D-ribose 1-phosphate. ATP + 5-Methylthio-D-ribose <=> ADP + S-Methyl-5-thio-D-ribose 1-phosphate (R04143, EC 2.7.1.100). Catalysed by 5-methylthioribose kinase: mtnK (KF947_07685).
- Alternative to steps 4-5: 5'-Methylthioadenosine => S-Methyl-5-thio-D-ribose 1-phosphate. 5'-Methylthioadenosine + Orthophosphate <=> Adenine + S-Methyl-5-thio-D-ribose 1-phosphate (R01402, EC 2.4.2.28). Catalysed by purine-nucleoside/S-methyl-5'-thioadenosine phosphorylase / adenosine deaminase: pgeF (KF947_07000).
Step 6: S-Methyl-5-thio-D-ribose 1-phosphate <=> S-Methyl-5-thio-D-ribulose 1-phosphate (R04420, EC 5.3.1.23). Catalysed by methylthioribose-1-phosphate isomerase: mtnA (KF947_07665).
Step 7: S-Methyl-5-thio-D-ribulose 1-phosphate => 2,3-Diketo-5-methylthiopentyl-1-phosphate. S-Methyl-5-thio-D-ribulose 1-phosphate <=> 2,3-Diketo-5-methylthiopentyl-1-phosphate + H2O (R07392, EC 4.2.1.109). Catalysed by methylthioribulose-1-phosphate dehydratase: mtnB (KF947_07670).
Step 8: 2,3-Diketo-5-methylthiopentyl-1-phosphate => 2-Hydroxy-3-keto-5-methylthiopentenyl-1-phosphate. Reaction R07393.
Step 9: 2-Hydroxy-3-keto-5-methylthiopentenyl-1-phosphate => 1,2-Dihydroxy-5-(methylthio)pent-1-en-3-one. Reaction R07394.
- Alternative to steps 8-9: 2,3-Diketo-5-methylthiopentyl-1-phosphate => 1,2-Dihydroxy-5-(methylthio)pent-1-en-3-one. 2,3-Diketo-5-methylthiopentyl-1-phosphate + H2O <=> 1,2-Dihydroxy-5-(methylthio)pent-1-en-3-one + Orthophosphate (R07395, EC 3.1.3.77). Catalysed by enolase-phosphatase E1: mtnC (KF947_07675).
Step 10: 1,2-Dihydroxy-5-(methylthio)pent-1-en-3-one => 4-Methylthio-2-oxobutanoic acid. 1,2-Dihydroxy-5-(methylthio)pent-1-en-3-one + Oxygen <=> 4-Methylthio-2-oxobutanoic acid + Formate (R07364, EC 1.13.11.54). Catalysed by 1,2-dihydroxy-3-keto-5-methylthiopentene dioxygenase: KF947_07680.
Step 11: 4-Methylthio-2-oxobutanoic acid => L-Methionine. Reaction R07396 or R12507.

[Reaction sequence 2 (genes listed for only part of it)]
Step 1: L-Aspartate => 4-Phospho-L-aspartate. ATP + L-Aspartate <=> ADP + 4-Phospho-L-aspartate (R00480, EC 2.7.2.4). Catalysed by aspartate kinase: KF947_15320.
Step 2: 4-Phospho-L-aspartate => L-Aspartate 4-semialdehyde. L-Aspartate 4-semialdehyde + Orthophosphate + NADP+ <=> 4-Phospho-L-aspartate + NADPH + H+ (R02291, EC 1.2.1.11). Catalysed by aspartate-semialdehyde dehydrogenase: asd (KF947_21595).
Step 3: L-Aspartate 4-semialdehyde <=> L-Homoserine. L-Homoserine + NAD+ <=> L-Aspartate 4-semialdehyde + NADH + H+ (R01773, EC 1.1.1.3). Catalysed by homoserine dehydrogenase: KF947_14080. Alternatively: L-Homoserine + NADP+ <=> L-Aspartate 4-semialdehyde + NADPH + H+ (R01775, EC 1.1.1.3). Catalysed by homoserine dehydrogenase: KF947_14080.
Step 4: L-Homoserine <=> O-Succinyl-L-homoserine. Succinyl-CoA + L-Homoserine <=> CoA + O-Succinyl-L-homoserine (R01777, EC 2.3.1.46). Catalysed by homoserine O-acetyltransferase/O-succinyltransferase: KF947_13430, KF947_15140.
Step 5: O-Succinyl-L-homoserine => L-Cystathionine. Reaction R03260.
Step 6: From the product of step 3: L-Homoserine => O-Phospho-L-homoserine. Reaction R01771.
Step 7: O-Phospho-L-homoserine => L-Cystathionine. Reaction R13363.
Step 8: L-Cystathionine => L-Homocysteine. L-Cystathionine + H2O <=> L-Homocysteine + Ammonia + Pyruvate (R01286, EC 4.4.1.13). Catalysed by cysteine-S-conjugate beta-lyase: KF947_13545.
Step 9: L-Homocysteine => L-Methionine. 5-Methyltetrahydrofolate + L-Homocysteine <=> Tetrahydrofolate + L-Methionine (R00946, EC 2.1.1.13). Catalysed by 5-methyltetrahydrofolate--homocysteine methyltransferase: metH (KF947_00745). Alternatively: 5-Methyltetrahydropteroyltri-L-glutamate + L-Homocysteine <=> Tetrahydropteroyltri-L-glutamate + L-Methionine (R04405, EC 2.1.1.14). Catalysed by 5-methyltetrahydropteroyltriglutamate--homocysteine methyltransferase: metE (KF947_06595).

[Reaction sequence 3 (genes listed for only part of it)]
Step 1: L-Methionine => S-Adenosyl-L-methionine. Reaction R00177 (metK), as in step 1 of reaction sequence 1.
Step 2: S-Adenosyl-L-methionine => S-Adenosyl-L-homocysteine. Reaction R10404.
Step 3: S-Adenosyl-L-homocysteine => S-Ribosyl-L-homocysteine. S-Adenosyl-L-homocysteine + H2O <=> S-Ribosyl-L-homocysteine + Adenine (R00194, EC 3.2.2.9). Catalysed by adenosylhomocysteine nucleosidase: mtnN.
Step 4: S-Ribosyl-L-homocysteine => L-Homocysteine. S-Ribosyl-L-homocysteine <=> (S)-4,5-Dihydroxypentane-2,3-dione + L-Homocysteine (R01291, EC 4.4.1.21). Catalysed by S-ribosylhomocysteine lyase: KF947_05700.
Step 5: L-Homocysteine => L-Cystathionine. Reaction R10305.
Step 6: L-Cystathionine <=> L-Cysteine. Reaction R01001.

[Further reactions]
- S-Adenosyl-L-methionine => S-Adenosyl-L-homocysteine. S-Adenosyl-L-methionine + DNA cytosine <=> S-Adenosyl-L-homocysteine + 5-Methylcytosine in DNA (R04858, EC 2.1.1.37). Catalysed by DNA (cytosine-5)-methyltransferase 1: KF947_13250, KF947_21145.
- L-Serine <=> O-Acetyl-L-serine. L-Serine + Acetyl-CoA <=> O-Acetyl-L-serine + CoA (R00586, EC 2.3.1.30). Catalysed by serine O-acetyltransferase: cysE (KF947_11140), cysE (KF947_14945).
- Methanethiol => L-Methionine. O-Acetyl-L-homoserine + Methanethiol <=> L-Methionine + Acetate (R00651, EC 2.5.1.49). Catalysed by O-acetylhomoserine (thiol)-lyase: KF947_08870.
- 1,2-Dihydroxy-5-(methylthio)pent-1-en-3-one => 3-(Methylthio)propanoate. 1,2-Dihydroxy-5-(methylthio)pent-1-en-3-one + Oxygen <=> 3-(Methylthio)propanoate + Formate + CO (R07363, EC 1.13.11.53). Catalysed by 1,2-dihydroxy-3-keto-5-methylthiopentene dioxygenase: KF947_07680.
- L-Homocysteine => L-Methionine. S-Methyl-L-methionine + L-Homocysteine <=> 2 L-Methionine (R11063, EC 2.1.1.10). Catalysed by homocysteine S-methyltransferase: mmuM (KF947_04080).
- L-Homoserine => O-Acetyl-L-homoserine. Acetyl-CoA + L-Homoserine <=> CoA + O-Acetyl-L-homoserine (R01776, EC 2.3.1.31). Catalysed by homoserine O-acetyltransferase/O-succinyltransferase: KF947_13430, KF947_15140.
- O-Acetyl-L-homoserine => L-Homocysteine. O-Acetyl-L-homoserine + Hydrogen sulfide <=> L-Homocysteine + Acetate (R01287, EC 2.5.1.49). Catalysed by O-acetylhomoserine (thiol)-lyase: KF947_08870.
- O-Acetyl-L-homoserine => L-Homocysteine. O-Acetyl-L-homoserine + Thiosulfate + Thioredoxin + H+ <=> L-Homocysteine + Sulfite + Thioredoxin disulfide + Acetate (R02026). Catalysed by O-acetylhomoserine (thiol)-lyase: KF947_08870.
- 2-Oxobutanoate <=> (S)-2-Aminobutanoate. (S)-2-Aminobutanoate + 2-Oxoglutarate <=> 2-Oxobutanoate + L-Glutamate (R10991, EC 2.6.1.42). Catalysed by branched-chain amino acid aminotransferase: KF947_14505, KF947_15035.
- (S)-2-Aminobutanoate => gamma-L-Glutamyl-L-2-aminobutyrate. ATP + L-Glutamate + (S)-2-Aminobutanoate <=> ADP + Orthophosphate + gamma-L-Glutamyl-L-2-aminobutyrate (R10993, EC 6.3.2.2). Catalysed by glutamate---cysteine ligase: KF947_18960.
- L-Cysteine <=> Pyruvate. L-Cysteine + H2O <=> Hydrogen sulfide + Pyruvate + Ammonia (R00782, EC 4.4.1.13). Catalysed by cysteine-S-conjugate beta-lyase: KF947_13545.
- 3-Sulfino-L-alanine => 3-Sulfinylpyruvate. 3-Sulfino-L-alanine + 2-Oxoglutarate <=> 3-Sulfinylpyruvate + L-Glutamate (R02619, EC 2.6.1.1). Catalysed by aspartate aminotransferase: KF947_21680.
- Mercaptopyruvate => Pyruvate. Mercaptopyruvate + Thioredoxin <=> Hydrogen sulfide + Pyruvate + Thioredoxin disulfide (R03105, EC 2.8.1.2). Catalysed by thiosulfate/3-mercaptopyruvate sulfurtransferase: KF947_05635, KF947_17160, KF947_19685.
- L-Cysteine <=> Mercaptopyruvate. L-Cysteine + 2-Oxoglutarate <=> Mercaptopyruvate + Glutamate (R00896, EC 2.6.1.1). Catalysed by aspartate aminotransferase: KF947_21680.
- L-Cysteate <=> 3-Sulfopyruvate. L-Cysteate + 2-Oxoglutarate <=> 3-Sulfopyruvate + L-Glutamate (R02433, EC 2.6.1.1). Catalysed by aspartate aminotransferase: KF947_21680.
- L-Cysteine <=> D-Cysteine (R00903, EC 5.1.1.10). Catalysed by amino-acid racemase: KF947_17485.
- L-Cystine => Thiocysteine. L-Cystine + H2O <=> Pyruvate + Ammonia + Thiocysteine (R02408, EC 4.4.1.13). Catalysed by cysteine-S-conjugate beta-lyase: KF947_13545.
- L-Serine => Dehydroalanine. L-Serine <=> Dehydroalanine + H2O (R00590, EC 4.3.1.17). Catalysed by L-serine dehydratase: KF947_05355, KF947_08910.
- O-Phospho-L-serine <=> 3-Phosphonooxypyruvate. O-Phospho-L-serine + 2-Oxoglutarate <=> 3-Phosphonooxypyruvate + L-Glutamate (R04173, EC 2.6.1.52). Catalysed by phosphoserine aminotransferase: serC (KF947_01560).
- 3-Phosphonooxypyruvate <=> 3-Phospho-D-glycerate. 3-Phospho-D-glycerate + NAD+ <=> 3-Phosphonooxypyruvate + NADH + H+ (R01513, EC 1.1.1.95). Catalysed by D-3-phosphoglycerate dehydrogenase / 2-oxoglutarate reductase: KF947_04520, serA (KF947_09920), KF947_10915.
- 1-Aminocyclopropane-1-carboxylate => 2-Oxobutanoate. 1-Aminocyclopropane-1-carboxylate + H2O <=> 2-Oxobutanoate + Ammonia (R00997, EC 3.5.99.7). Catalysed by 1-aminocyclopropane-1-carboxylate deaminase: KF947_08620.
- O-Acetyl-L-serine => S-Sulfo-L-cysteine. O-Acetyl-L-serine + Thiosulfate <=> S-Sulfo-L-cysteine + Acetate (R03132, EC 2.5.1.144). Catalysed by S-sulfo-L-cysteine synthase (O-acetyl-L-serine-dependent): cysM (KF947_20500).
- L-Methionine S-oxide => L-Methionine. L-Methionine + Thioredoxin disulfide + H2O <=> L-Methionine S-oxide + Thioredoxin (R02025, EC 1.8.4.14). Catalysed by L-methionine (R)-S-oxide reductase: KF947_21760.
- (2R)-3-Sulfolactate <=> 3-Sulfopyruvate. (2R)-3-Sulfolactate + NAD+ <=> 3-Sulfopyruvate + NADH + H+ (R07136, EC 1.1.1.37). Catalysed by malate dehydrogenase: KF947_19055.

The pathway described above: Cysteine and methionine metabolism - Halomonas sp. FeN2
KEGG pathway hafn00270
Class: Metabolism > Amino acid metabolism
